One subsystem of SRR9274595.asm1 (Gibbons-Lab/2021_microbiome_course_data), a genome-scale metabolic model of an organism or community that the file does not name: 12 reactions and 16 genes.
The model file names no subsystems; reactions are grouped by the subsystem or pathway that their identifiers have in BiGG, VMH, KEGG or MetaCyc, so a group may be only a fragment of its pathway.

1. Acetate kinase, EC 2.7.2.1, 2.7.2.15
   Acetate + ATP ⇌ Acetyl phosphate + ADP  (cytosol)
   Genes: k141_35_116 or k141_37_51
   Rhea 11352, 11353; KEGG R00315; MetaNetX MNXR95269

2. Phosphotransacetylase, EC 2.3.1.8
   Acetyl-CoA + Phosphate ⇌ Acetyl phosphate + CoA  (cytosol)
   Genes: k141_35_117
   Rhea 19521, 19522; KEGG R00230; MetaNetX MNXR103319

3. Alcohol dehydrogenase (L-lactaldehyde), EC 1.1.1.21, 1.1.1.6, 1.1.1.78
   L-Lactaldehyde + NAD+ ⇌ H+ + Methylglyoxal + NADH  (cytosol)
   Genes: k141_37_43 or k141_60_158 or k141_62_57
   KEGG R02531, R10715; MetaNetX MNXR95715

4. PANO
   H2O + Methylglyoxal + NAD+ → 2 H+ + NADH + Pyruvate  (cytosol)
   Genes: k141_37_31

5. Pyruvate formate lyase, EC 2.3.1.54
   CoA + Pyruvate → Acetyl-CoA + Formate  (cytosol)
   Genes: k141_16_12 or (k141_16_11 and k141_16_12)
   Rhea 11844, 11845; KEGG R00212; MetaNetX MNXR102514

6. Acetaldehyde dehydrogenase (acetylating), EC 1.2.1.10
   Acetaldehyde + CoA + NAD+ ⇌ Acetyl-CoA + H+ + NADH  (cytosol)
   Genes: k141_60_154
   Rhea 23288, 23289; KEGG R00228; MetaNetX MNXR95210

7. Aldose reductase (acetol)
   Acetol cytosol + H+ + NADPH → (S)-Propane-1,2-diol + NADP+  (cytosol)
   Genes: k141_44_45 or k141_60_154
   MetaNetX MNXR95789

8. D-Lactaldehyde NAD+ oxidoreductase (glutathione-formylating)
   Reduced glutathione + D-Lactaldehyde + NAD+ ⇌ H+ + (R)-S-Lactoylglutathione + NADH  (cytosol)
   Genes: k141_60_158 or k141_62_57
   KEGG R03082; MetaNetX MNXR101009

9. Lactate racemase, EC 5.1.2.1
   L-Lactate ⇌ D-Lactate  (cytosol)
   Genes: k141_44_29
   Rhea 10960, 10961; KEGG R01450; MetaNetX MNXR101281

10. Sodium transport out via ABC system, EC 3.6.3.15, 3.6.3.7
   ATP [cytosol] + H2O [cytosol] + Sodium [cytosol] → ADP [cytosol] + H+ [cytosol] + Sodium [extracellular space] + Phosphate [cytosol]
   Genes: k141_60_59
   Rhea 14633, 14634; MetaNetX MNXR101802

11. Alcohol dehydrogenase  reverse rxn  acetaldehyde   ethanol, EC 1.1.1.1, 1.1.1.71
   Acetaldehyde + H+ + NADH ⇌ Ethanol + NAD+  (cytosol)
   Genes: k141_37_66 or k141_60_158 or k141_60_63 or k141_62_57
   Rhea 25290, 25291; KEGG R00754; MetaNetX MNXR95725

12. Alcohol dehydrogenase (ethanol), EC 1.1.1.1, 1.1.1.71
   Ethanol + NAD+ ⇌ Acetaldehyde + H+ + NADH  (cytosol)
   Genes: k141_37_66 or k141_60_154 or k141_60_158 or k141_60_32 or k141_60_63 or k141_62_57
   Rhea 25290, 25291; KEGG R00754; MetaNetX MNXR95725

Subsystem: Pyruvate metabolism